PEP-dependent transporter in an organism or community that the file does not name
Subsystem of SRR9220420.asm1 (Gibbons-Lab/2021_microbiome_course_data), a genome-scale metabolic model of an organism or community that the file does not name. It holds 5 reactions and 10 genes.
The model file names no subsystems; reactions are grouped by the subsystem or pathway that their identifiers have in BiGG, VMH, KEGG or MetaCyc, so a group may be only a fragment of its pathway.

- Cellobiose [extracellular space] + 2 H+ [cytosol] + Phosphoenolpyruvate [cytosol] → Cellobiose 6 phosphate C12H21O14P [cytosol] + Pyruvate [cytosol]. CELLBpts_2, encoded by k141_37_14 or k141_49_34 or k141_49_40 or (k141_37_14 and k141_49_42) or (k141_37_13 and k141_37_14 and k141_49_42).
- Diacetylchitobiose [extracellular space] + Phosphoenolpyruvate [cytosol] → Diacetylchitobiose-6-phosphate [cytosol] + Pyruvate [cytosol]. DACHpts, encoded by k141_49_40.
- Alpha D-glucose [extracellular space] + Phosphoenolpyruvate [cytosol] → Alpha-D-glucose 6 phosphate [cytosol] + Pyruvate [cytosol]. GLCADpts, encoded by k141_25_16 or k141_68_10 or (k141_68_10 and k141_70_124).
- Phosphoenolpyruvate [cytosol] + D-Sorbitol [extracellular space] → Pyruvate [cytosol] + D-Sorbitol 6-phosphate [cytosol]. D-sorbitol transport via PEP:Pyr PTS, encoded by k141_34_53. MetaNetX MNXR104290.
- Phosphoenolpyruvate [cytosol] + Tagatose [extracellular space] → Pyruvate [cytosol] + D-Tagatose 6-phosphate [cytosol]. TGTpts, encoded by k141_34_55.

Genes: k141_37_14, k141_49_34, k141_49_40, k141_49_42, k141_37_13, k141_25_16, k141_68_10, k141_70_124, k141_34_53, k141_34_55